Glycolysis / Gluconeogenesis in Limosilactobacillus vaginalis
Subsystem of GEM_coregene_L_vaginalis_in_MRS (Wannesvb/2025_GEMS_syncom_vagina), a genome-scale metabolic model of Limosilactobacillus vaginalis. It holds 17 reactions and 24 genes.
The model file names no subsystems; reactions are grouped by the subsystem or pathway that their identifiers have in BiGG, VMH, KEGG or MetaCyc, so a group may be only a fragment of its pathway.

1. Enolase (ENO), EC 4.2.1.11
   D-Glycerate 2-phosphate <=> H2O + Phosphoenolpyruvate  (cytosol)
   Genes: GCF_027156545_1_ASM2715654v1_protein_faa_WP_003717603_1
   Rhea 10164, 10165; KEGG R00658; MetaNetX MNXR97932

2. Pyruvate kinase (PYK), EC 2.7.1.40
   ADP + H+ + Phosphoenolpyruvate => ATP + Pyruvate  (cytosol)
   Genes: GCF_027156215_1_ASM2715621v1_protein_faa_WP_040531153_1
   Rhea 18157, 18158; KEGG R00200; MetaNetX MNXR103371

3. L-lactate dehydrogenase (LDH_L), EC 1.1.1.27
   L-Lactate + NAD+ <=> H+ + NADH + Pyruvate  (cytosol)
   Genes: GCF_027156165_1_ASM2715616v1_protein_faa_WP_003716343_1 or GCF_027156205_1_ASM2715620v1_protein_faa_WP_098044762_1 or GCF_905371805_1_SRR9217392_mag_bin_4_protein_faa_WP_278556853_1
   Rhea 23444, 23445; KEGG R00703; MetaNetX MNXR101040

4. Pyruvate dehydrogenase (PDH), EC 1.2.1.51, 1.2.4.1, 1.8.1.4, 2.3.1.12
   CoA + NAD+ + Pyruvate => Acetyl-CoA + CO2 + NADH  (cytosol)
   Genes: (GCF_000159435_1_ASM15943v1_protein_faa_WP_003716864_1 and GCF_027156625_1_ASM2715662v1_protein_faa_WP_003716866_1) or (GCF_000159435_1_ASM15943v1_protein_faa_WP_003716864_1 and GCF_001435915_1_ASM143591v1_protein_faa_WP_040531066_1 and GCF_027156165_1_ASM2715616v1_protein_faa_WP_124031379_1 and GCF_027156625_1_ASM2715662v1_protein_faa_WP_003716866_1)
   Rhea 28042, 28043; KEGG R00209; MetaNetX MNXR102425

5. Fructose-bisphosphatase (FBP), EC 3.1.3.11
   D-Fructose 1,6-bisphosphate + H2O => D-Fructose 6-phosphate + Phosphate  (cytosol)
   Genes: GCF_027156305_1_ASM2715630v1_protein_faa_WP_003717822_1
   Rhea 11064, 11065; MetaNetX MNXR99465

6. Glucose-1-phosphatase (G1PP), EC 3.1.3.10
   D-Glucose 1-phosphate + H2O => D-Glucose + Phosphate  (cytosol)
   Genes: GCF_027156305_1_ASM2715630v1_protein_faa_WP_003717822_1
   Rhea 19933, 19934; KEGG R00304; MetaNetX MNXR99844

7. Aldose 1-epimerase (glucose) (GALM1)
   D-Glucose (glc__bD_c) <=> D-Glucose (glc__D_c)  (cytosol)
   Genes: GCF_020743255_1_ASM2074325v1_protein_faa_WP_278792193_1
   MetaNetX MNXR138465

8. GalMr_2
   Alpha D-glucose <=> D-Glucose  (cytosol)
   Genes: GCF_027156205_1_ASM2715620v1_protein_faa_WP_124032051_1

9. Hexokinase (D-glucose:ATP) (HEX1), EC 2.7.1.1, 2.7.1.2
   ATP + D-Glucose => ADP + D-Glucose 6-phosphate + H+  (cytosol)
   Genes: GCF_003833155_1_ASM383315v1_protein_faa_WP_003717306_1
   Rhea 17825, 17826; KEGG R00299; MetaNetX MNXR100612

10. Glucose-6-phosphate phosphatase (G6PP), EC 3.1.3.58, 3.1.3.9
   D-Glucose 6-phosphate + H2O => D-Glucose + Phosphate  (cytosol)
   Genes: GCA_002553995_1_ASM255399v1_protein_faa_PEH04249_1
   Rhea 16689, 16690; KEGG R00303; MetaNetX MNXR99912

11. OBFOX
   2-Oxobutanoate + CoA + Oxidized ferredoxin => CO2 + Reduced ferredoxin + H+ + Propanoyl-CoA  (cytosol)

12. Phosphoglucomutase (PGCM), EC 5.4.2.2, 5.4.2.5
   D-Glucose 1-phosphate <=> Alpha-D-glucose 6 phosphate  (cytosol)
   Genes: GCF_030371355_1_ASM3037135v1_protein_faa_WP_124031924_1
   Rhea 23536, 23537; KEGG R00959; MetaNetX MNXR102528

13. Phosphoglycerate mutase (PGM), EC 5.4.2.1, 5.4.2.11, 5.4.2.12
   D-Glycerate 2-phosphate <=> 3-Phospho-D-glycerate  (cytosol)
   Genes: GCA_002553995_1_ASM255399v1_protein_faa_PEH04414_1 or GCF_025677785_1_ASM2567778v1_protein_faa_WP_263316465_1 or GCF_027156125_1_ASM2715612v1_protein_faa_WP_003716182_1 or GCF_030371965_1_ASM3037196v1_protein_faa_WP_003716487_1 or GCF_958412415_1_ERR10960916_bin_4_MetaWRAP_v1_3_MAG_protein_faa_WP_302150984_1
   Rhea 15901, 15902; KEGG R01518; MetaNetX MNXR102547

14. Phosphoglycerate kinase (PGK), EC 2.7.2.3
   3-Phospho-D-glycerate + ATP <=> 3-Phospho-D-glyceroyl phosphate + ADP  (cytosol)
   Genes: GCF_030372015_1_ASM3037201v1_protein_faa_WP_003717601_1
   Rhea 14801, 14802; KEGG R01512; MetaNetX MNXR102538

15. Glyceraldehyde-3-phosphate dehydrogenase (GAPD), EC 1.2.1.12, 1.2.1.59
   Glyceraldehyde 3-phosphate + NAD+ + Phosphate <=> 3-Phospho-D-glyceroyl phosphate + H+ + NADH  (cytosol)
   Genes: GCF_030373865_1_ASM3037386v1_protein_faa_WP_003717600_1
   Rhea 10300, 10301; KEGG R01061; MetaNetX MNXR100040

16. Glyceraldehyde-3-phosphate dehydrogenase (NAD(P)+) (phosphorylating) (GAPDi_nadp), EC 1.2.1.13, 1.2.1.59
   3-Phospho-D-glyceroyl phosphate + H+ + NADPH => Glyceraldehyde 3-phosphate + NADP+ + Phosphate  (cytosol)
   Genes: GCF_030373865_1_ASM3037386v1_protein_faa_WP_003717600_1
   Rhea 10296, 10297; KEGG R01063; MetaNetX MNXR100041

17. Triose-phosphate isomerase (TPI), EC 5.3.1.1
   Dihydroxyacetone phosphate <=> Glyceraldehyde 3-phosphate  (cytosol)
   Genes: GCF_000159435_1_ASM15943v1_protein_faa_WP_040531596_1 or GCF_030372015_1_ASM3037201v1_protein_faa_WP_003717601_1 or GCF_904382385_1_Chicken_18_mag_89_protein_faa_WP_003717048_1
   Rhea 18585, 18586; KEGG R01015; MetaNetX MNXR104918